One subsystem of vl2_transposed_filled_constrained (YahyaFarooqi/AntiGEM), a genome-scale metabolic model of Bacillus subtilis subsp. subtilis str. 168: 28 reactions and 21 genes.
The model file names no subsystems; reactions are grouped by the subsystem or pathway that their identifiers have in BiGG, VMH, KEGG or MetaCyc, so a group may be only a fragment of its pathway.

1. Acetyl CoA C acyltransferase  decanoyl CoA, EC 2.3.1.16
   Acetyl-CoA + Decanoyl CoA <=> 3-Oxododecanoyl-CoA + Coenzyme A  (cytosol)
   Genes: fadA

2. Acetyl CoA C acyltransferase  dodecanoyl CoA
   Acetyl-CoA + Dodecanoyl CoA n C120CoA <=> 3-Oxotetradecanoyl-CoA + Coenzyme A  (cytosol)
   Genes: fadA

3. 3 hydroxyacyl CoA dehydrogenase  acetoacetyl CoA, EC 1.1.1.35
   Acetoacetyl-CoA + H+ + Nicotinamide adenine dinucleotide - reduced <=> S 3 Hydroxybutyryl CoA + Nicotinamide adenine dinucleotide  (cytosol)
   Genes: fadN or mmgB

4. 3 hydroxyacyl CoA dehydratase  3 hydroxybutanoyl CoA, EC 4.2.1.150, 4.2.1.17, 4.2.1.55
   S 3 Hydroxybutyryl CoA <=> Crotonoyl-CoA + H2O  (cytosol)
   Genes: ldeF or fadB

5. Enoyl CoA hydratase  bacterial, EC 4.2.1.17
   2-Methylprop-2-enoyl-CoA + H2O + H+ <=> S 3 Hydroxyisobutyryl CoA  (cytosol)
   Genes: ldeF or fadB

6. 3 hydroxyacyl CoA dehydratase  3 hydroxydodecanoyl CoA, EC 4.2.1.17, 4.2.1.74
   (S)-3-Hydroxydodecanoyl-CoA <=> H2O + Trans Dodec 2 enoyl CoA  (cytosol)
   Genes: fadB or ldeF

7. Acyl CoA dehydrogenase  dodecanoyl CoA
   Dodecanoyl CoA n C120CoA + Nicotinamide adenine dinucleotide <=> H+ + Nicotinamide adenine dinucleotide - reduced + Trans Dodec 2 enoyl CoA  (cytosol)
   Genes: mmgC or acdA

8. Fatty acid  CoA ligase  Iso C140
   ATP + Coenzyme A + Fatty acid (Iso-C14:0) <=> AMP + Iso C140 CoA + Diphosphate  (cytosol)
   Genes: ldeI or yhfT or lcfA or lcfB

9. 1 acylglycerol 3 phosphate O acyltransferase
   0.01 1 Acyl sn glycerol 3 phsophate + 0.07 Iso C170 CoA + 0.17 Anteiso C170 CoA + 0.01 Iso C140 CoA + 0.2 Iso C150 CoA + 0.34 Anteiso C150 CoA + 0.05 Iso C160 CoA + 0.1 Palmitoyl-CoA (n-C16:0CoA) + 0.03 Stearyl CoA n C180CoA + 0.03 Tetradecanoyl-CoA (n-C14:0CoA) <=> 0.01 1 2 diacyl sn glycerol 3 phosphate + Coenzyme A  (cytosol)
   Genes: plsC

10. Phosphatidic acid phosphatase
   0.01 1 2 diacyl sn glycerol 3 phosphate + H2O => 0.01 1 2 diacylglycerol + Phosphate  (cytosol)

11. UDP glucosyltransferase  monoglucosyl
   0.01 1 2 diacylglycerol + UDPglucose => H+ + 0.01 Monoglucosyl 1 2 diacylglycerol + UDP  (cytosol)
   Genes: ugtP

12. UDP glucosyltransferase  triglucosyl
   0.01 1 2 diacylglycerol + 3 UDPglucose => 3 H+ + 0.01 Triglucosyl 1 2 diacylglycerol + 3 UDP  (cytosol)
   Genes: ugtP

13. UDP glucosyltransferase  diglucosyl
   0.01 1 2 diacylglycerol + 2 UDPglucose => 0.01 Diglucosyl 1 2 diacylglycerol + 2 H+ + 2 UDP  (cytosol)
   Genes: ugtP

14. Phosphatidate cytidylyltransferase
   0.01 1 2 diacyl sn glycerol 3 phosphate + CTP + H+ => 0.01 CDPdiacylglycerol B subtilis + Diphosphate  (cytosol)
   Genes: cdsA

15. CDPdiacylglycerolsn glycerol 3 phosphate 3 phosphatidyltransferase
   0.01 CDPdiacylglycerol B subtilis + Glycerol 3-phosphate => CMP + H+ + 0.01 Phosphatidylglycerophosphate B subtilis  (cytosol)
   Genes: pgsA

16. Phosphatidylglycerophosphate phosphohydrolase
   H2O + 0.01 Phosphatidylglycerophosphate B subtilis => 0.01 Phosphatidylglycerol B subtils + Phosphate  (cytosol)

17. Cardiolipin synthase
   0.02 Phosphatidylglycerol B subtils => 0.01 Cardiolipin B subtilis + Glycerol  (cytosol)
   Genes: clsB or clsC or clsA

18. Lysylphosphatidylglycerol synthesis
   ATP + L-Lysine + 0.01 Phosphatidylglycerol B subtils => AMP + H+ + 0.01 Lysylphophatidylglycerol + Diphosphate  (cytosol)
   Genes: BG12900

19. CDPdiacylglycerol serine O phosphatidyltransferase
   0.01 CDPdiacylglycerol B subtilis + L-Serine => CMP + H+ + 0.01 Phosphatidylserine B subtilis  (cytosol)
   Genes: pssA

20. Phosphatidylserine decarboxylase
   0.01 Phosphatidylserine B subtilis => CO2 + 0.01 Phosphatidylethanolamine B subtilis  (cytosol)
   Genes: psd

21. Glycerol 3 phosphate O acyltransferase
   0.07 Iso C170 CoA + 0.17 Anteiso C170 CoA + 0.01 Iso C140 CoA + 0.2 Iso C150 CoA + 0.34 Anteiso C150 CoA + 0.05 Iso C160 CoA + Glycerol 3-phosphate + 0.1 Palmitoyl-CoA (n-C16:0CoA) + 0.03 Stearyl CoA n C180CoA + 0.03 Tetradecanoyl-CoA (n-C14:0CoA) => 0.01 1 Acyl sn glycerol 3 phsophate + Coenzyme A  (cytosol)

22. Fatty acid  CoA ligase  Iso C150
   ATP + Coenzyme A + Fatty acid (Iso-C15:0) <=> AMP + Iso C150 CoA + Diphosphate  (cytosol)
   Genes: yhfT or ldeI or lcfA or lcfB

23. Acyl CoA dehydrogenase  decanoyl CoA, EC 1.3.99.3
   Decanoyl CoA + Nicotinamide adenine dinucleotide <=> Trans-Dec-2-enoyl-CoA + H+ + Nicotinamide adenine dinucleotide - reduced  (cytosol)
   Genes: acdA or mmgC

24. Acyl-CoA dehydrogenase (hexadecanoyl-CoA)
   Nicotinamide adenine dinucleotide + Palmitoyl-CoA (n-C16:0CoA) <=> H+ + Trans-Hexadec-2-enoyl-CoA + Nicotinamide adenine dinucleotide - reduced  (cytosol)
   Genes: mmgC or acdA

25. Fatty acid  CoA ligase  Iso C170
   ATP + Coenzyme A + Fatty acid (Iso-C17:0) <=> AMP + Iso C170 CoA + Diphosphate  (cytosol)
   Genes: yhfT or ldeI or lcfB or lcfA

26. Fatty acid  CoA ligase  anteiso C170
   ATP + Coenzyme A + Fatty acid (Anteiso-C17:0) <=> AMP + Anteiso C170 CoA + Diphosphate  (cytosol)
   Genes: lcfA or lcfB or yhfT or ldeI

27. Fatty acid  CoA ligase  anteiso C150
   ATP + Coenzyme A + Fatty acid (Anteiso-C15:0) <=> AMP + Anteiso C150 CoA + Diphosphate  (cytosol)
   Genes: lcfA or ldeI or yhfT or lcfB

28. Fatty acid  CoA ligase  Iso C160
   ATP + Coenzyme A + Fatty acid (iso-C16:0) <=> AMP + Iso C160 CoA + Diphosphate  (cytosol)
   Genes: lcfB or yhfT or ldeI or lcfA

Subsystem: Lipids